workspaceWorkingMsiModel25Aug (franciscozorrilla/Chalmers-iGEM2018): Biosynthesis of secondary metabolites (part 4 of 4)
Organism: an organism or community that the file does not name
503 reactions and 325 genes.

- H+ + NADPH + oxygen + squalene -> (S)-2,3-epoxysqualene + H2O + NADP(+) in the system. squalene epoxidase (NADP) (EC 1.14.14.17), encoded by KQC43721.1. Reaction included by getModelFromHomology
- isopentenyl diphosphate <-> prenyl diphosphate(3-) in the system. isopentenyl-diphosphate D-isomerase (EC 5.3.3.2), encoded by KQC40515.1 or KQC45842.1. Reaction included by getModelFromHomology
- (R)-mevalonate + GTP -> (R)-5-phosphomevalonic acid + GDP + H+ in the system. mevalonate kinase (gtp) (EC 2.7.1.36), encoded by KQC41958.1. Reaction included by getModelFromHomology
- (R)-mevalonate + UTP -> (R)-5-phosphomevalonic acid + H+ + UDP in the system. mevalonate kinase (UTP) (EC 2.7.1.36), encoded by KQC41958.1. Reaction included by getModelFromHomology
- acetoacetyl-CoA + CoA -> 2 acetyl-CoA in the system. acetyl-CoA C-acyltransferase (acetyl-CoA) (EC 2.3.1.16), encoded by KQC43355.1. Reaction included by getModelFromHomology
- 4-(phosphonooxy)-L-threonine + H2O -> 4-hydroxy-L-threonine + phosphate in the system. 4-hydroxy-L-threonine synthase (EC 4.2.3.1), encoded by KQC45228.1. Reaction included by getModelFromHomology
- 3-oxodecanoyl-CoA + CoA -> acetyl-CoA + octanoyl-CoA in the system. acetyl-CoA C-acyltransferase (octanoyl-CoA) (EC 2.3.1.16), encoded by KQC43355.1. Reaction included by getModelFromHomology
- H2O + octanoyl-CoA -> CoA + H+ + octanoate in the system. peroxisomal acyl-CoA thioesterase (EC 3.1.2.2), encoded by KQC42956.1. Reaction included by getModelFromHomology
- octanoyl-CoA + oxygen -> hydrogen peroxide + trans-oct-2-enoyl-CoA in the system. acyl-CoA oxidase (octanoyl-CoA) (EC 1.3.3.6), encoded by KQC44054.1. Reaction included by getModelFromHomology
- 3-oxolauroyl-CoA + CoA -> acetyl-CoA + decanoyl-CoA in the system. acetyl-CoA C-acyltransferase (decanoyl-CoA) (EC 2.3.1.16), encoded by KQC43355.1. Reaction included by getModelFromHomology
- decanoyl-CoA + oxygen -> hydrogen peroxide + trans-dec-2-enoyl-CoA in the system. acyl-CoA oxidase (decanoyl-CoA) (EC 1.3.3.6), encoded by KQC44054.1. Reaction included by getModelFromHomology
- decanoyl-CoA + H2O -> CoA + decanoate + H+ in the system. peroxisomal acyl-CoA thioesterase (EC 3.1.2.2), encoded by KQC42956.1. Reaction included by getModelFromHomology
- AMP + H+ + H2O -> ammonium + IMP in the system. adenosine monophosphate deaminase (EC 3.5.4.6), encoded by KQC41736.1. Reaction included by getModelFromHomology
- AMP + ATP -> 2 ADP in the system. adenylate kinase (EC 2.7.4.10, 2.7.4.3), encoded by KQC44227.1 or KQC44757.1 or KQC45113.1. Reaction included by getModelFromHomology
- AMP + GTP <-> ADP + GDP in the system. adenylate kinase (GTP) (EC 2.7.4.10), encoded by KQC44227.1 or KQC44757.1. Reaction included by getModelFromHomology
- H+ + NADH + phenylacetaldehyde -> 2-phenylethanol + NAD in the system. aldehyde dehydrogenase (2-phenylethanol, NAD) (EC 1.1.1.-, 1.1.1.1, 1.1.1.284), encoded by KQC41216.1 or KQC41839.1 or KQC42048.1 or KQC44098.1 or KQC45115.1 or KQC45551.1. Reaction included by getModelFromHomology
- H+ + NADPH + phenylacetaldehyde -> 2-phenylethanol + NADP(+) in the system. aldehyde dehydrogenase (2-phenylethanol, NADP) (EC 1.1.1.2), encoded by KQC42065.1 or KQC45188.1. Reaction included by getModelFromHomology
- 3-aminopropanal + H2O + NAD -> beta-alanine + 2 H+ + NADH in the system. aldehyde dehydrogenase (3-aminopropanal, NAD) (EC 1.2.1.3), encoded by KQC40567.1 or KQC40810.1 or KQC41864.1 or KQC41919.1 or KQC41920.1 or KQC44387.1. Reaction included by getModelFromHomology
- H2O + NAD + phenylacetaldehyde -> 2 H+ + NADH + phenylacetic acid in the system. aldehyde dehydrogenase (phenylacetaldehyde, NAD) (EC 1.2.1.3), encoded by KQC40567.1 or KQC40810.1 or KQC41919.1 or KQC41920.1 or KQC44387.1. Reaction included by getModelFromHomology
- 4-aminobutanal + H2O + NAD -> gamma-aminobutyrate + 2 H+ + NADH in the system. Aminobutyraldehyde dehydrogenase (EC 1.2.1.5), encoded by KQC40567.1 or KQC40810.1 or KQC41919.1 or KQC41920.1 or KQC44387.1. Reaction included by getModelFromHomology
- episterol + H+ + NADPH + oxygen -> ergosta-5,7,24(28)-trien-3beta-ol + 2 H2O + NADP(+) in the system. C-5 sterol desaturase (EC 1.14.19.20), encoded by KQC42180.1. Reaction included by getModelFromHomology
- 2 hydrogen peroxide -> 2 H2O + oxygen in the system. catalase (EC 1.11.1.6), encoded by KQC43801.1 or KQC44730.1. Reaction included by getModelFromHomology
- hydrogen sulfide + O-acetyl-L-serine -> acetate + H+ + L-cysteine in the system. cysteine synthase (EC 2.5.1.47, 2.5.1.49), encoded by KQC42387.1. Reaction included by getModelFromHomology
- L-cysteine + O-acetyl-L-homoserine -> acetate + H+ + L-cystathionine in the system. cystathionine gamma-synthase (EC 2.5.1.48), encoded by KQC41692.1 or KQC42079.1 or KQC42858.1. Reaction included by getModelFromHomology
- H2O + L-cystathionine -> ammonium + L-homocysteine + pyruvate in the system. cystathionine b-lyase (EC 4.4.1.8), encoded by KQC44037.1 or KQC44105.1. Reaction included by getModelFromHomology
- 5-methyltetrahydropteroyltri-L-glutamic acid + L-homocysteine -> L-methionine + tetrahydropteroyltri-L-glutamic acid in the system. 5-methyltetrahydropteroyltriglutamate-homocysteine S-methyltransferase (EC 2.1.1.14), encoded by KQC44406.1. Reaction included by getModelFromHomology
- ATP + H2O + L-methionine -> diphosphate + phosphate + S-adenosyl-L-methionine in the system. methionine adenosyltransferase (EC 2.5.1.6), encoded by KQC42287.1 or KQC44508.1. Reaction included by getModelFromHomology
- L-homocysteine + S-adenosyl-L-methionine -> H+ + L-methionine + S-adenosyl-L-homocysteine in the system. homocysteine S-methyltransferase (EC 2.1.1.10), encoded by KQC40372.1 or KQC42067.1 or KQC42076.1. Reaction included by getModelFromHomology
- 3-hexaprenyl-4,5-dihydroxybenzoic acid + S-adenosyl-L-methionine -> 3-hexaprenyl-4-hydroxy-5-methoxybenzoic acid + H+ + S-adenosyl-L-homocysteine in the system. S-adenosyl-L-methionine:3-hexaprenyl-4,5-dihydroxylate O-methyltransferase (EC 1.14.13.-, 2.1.1.114, 2.1.1.201, 2.1.1.64, 2.7.-.-), encoded by KQC44776.1 and KQC43980.1 and KQC43651.1 and KQC42305.1 and KQC41668.1 and KQC41227.1 and KQC41031.1. Reaction included by getModelFromHomology
- S-adenosyl-L-methionine + zymosterol -> fecosterol + H+ + S-adenosyl-L-homocysteine in the system. S-adenosyl-methionine delta-24-sterol-c-methyltransferase (EC 2.1.1.41), encoded by KQC41761.1. Reaction included by getModelFromHomology
- 5-methyltetrahydrofolate + L-homocysteine -> H+ + L-methionine + THF in the system. methionine synthase (EC 2.1.1.14), encoded by KQC44406.1. Reaction included by getModelFromHomology
- formaldehyde + glutathione + NAD -> H+ + NADH + S-formylglutathione in the system. formaldehyde dehydrogenase (EC 1.1.1.-, 1.1.1.1, 1.1.1.284), encoded by KQC45115.1. Reaction included by getModelFromHomology
- glycogen + H2O -> D-glucose in the system. glucan 1,4-alpha-glucosidase (EC 2.4.1.25, 3.2.1.3, 3.2.1.33), encoded by KQC40775.1 or KQC43300.1. Reaction included by getModelFromHomology
- ATP + D-glucose -> ADP + D-glucose 6-phosphate + H+ in the system. hexokinase (D-glucose:ATP) (EC 2.7.1.1, 2.7.1.2), encoded by KQC42513.1 or KQC44095.1 or KQC44107.1 or KQC44498.1 or KQC45299.1. Reaction included by getModelFromHomology
- D-glucose 6-phosphate <-> D-glucose 1-phosphate in the system. phosphoglucomutase (EC 5.4.2.2), encoded by KQC41859.1 or KQC42744.1. Reaction included by getModelFromHomology
- H+ + L-gamma-glutamyl phosphate + NADPH -> L-glutamic 5-semialdehyde + NADP(+) + phosphate in the system. glutamate-5-semialdehyde dehydrogenase (EC 1.2.1.41), encoded by KQC40854.1. Reaction included by getModelFromHomology
- glycogen + phosphate -> D-glucose 1-phosphate in the system. glycogen phosphorylase (EC 2.4.1.1), encoded by KQC40753.1. Reaction included by getModelFromHomology
- GTP + 3 H2O -> 2,5-diamino-4-hydroxy-6-(5-phosphoribosylamino)pyrimidine + diphosphate + formate + 2 H+ in the system. GTP cyclohydrolase II (EC 3.5.4.25), encoded by KQC45387.1. Reaction included by getModelFromHomology
- ATP + D-mannose -> ADP + D-mannose 6-phosphate + H+ in the system. hexokinase (D-mannose:ATP) (EC 2.7.1.1), encoded by KQC42513.1 or KQC44095.1 or KQC44107.1 or KQC44498.1 or KQC45299.1. Reaction included by getModelFromHomology
- D-mannose 1-phosphate <-> D-mannose 6-phosphate in the system. phosphomannomutase (EC 5.4.2.8), encoded by KQC44199.1. Reaction included by getModelFromHomology
- ATP + CoA + itaconate <-> ADP + itaconyl-CoA + phosphate in the system. itaconate-CoA ligase (ADP-forming) (EC 6.2.1.5), encoded by KQC43662.1 and KQC41016.1. Reaction included by getModelFromHomology
- L-allothreonine -> acetaldehyde + L-glycine in the system. L-allo-threonine aldolase (EC 4.1.2.48), encoded by KQC44272.1. Reaction included by getModelFromHomology
- 1-pyrroline-3-hydroxy-5-carboxylic acid + 2 H+ + NADPH -> L-proline + NADP(+) in the system. L-hydroxyproline reductase (NADP) (EC 1.5.1.2), encoded by KQC44335.1. Reaction included by getModelFromHomology
- FAD + L-proline -> 1-pyrroline-5-carboxylate + FADH2 in the system. proline oxidase (NAD) (EC 1.5.5.2), encoded by KQC42261.1. Reaction included by getModelFromHomology
- 1-pyrroline-5-carboxylate + 2 H+ + NADPH -> L-proline + NADP(+) in the system. pyrroline-5-carboxylate reductase (EC 1.5.1.2), encoded by KQC44335.1. Reaction included by getModelFromHomology
- L-serine -> ammonium + pyruvate in the system. L-serine deaminase (EC 4.3.1.17, 4.3.1.19), encoded by KQC43360.1 or KQC45318.1. Reaction included by getModelFromHomology
- D-mannose 1-phosphate + GTP + H+ -> diphosphate + GDP-alpha-D-mannose in the system. mannose-1-phosphate guanylyltransferase (EC 2.7.7.13), encoded by KQC45011.1. Reaction included by getModelFromHomology
- (2S,3R)-3-hydroxybutane-1,2,3-tricarboxylic acid -> pyruvate + succinate in the system. methylisocitrate lyase (EC 4.1.3.30), encoded by KQC40627.1 or KQC44379.1. Reaction included by getModelFromHomology
- ATP + dADP -> ADP + dATP in the system. nucleoside diphosphate kinase (EC 2.7.4.6), encoded by KQC42691.1. Reaction included by getModelFromHomology
- ATP + dCDP -> ADP + dCTP in the system. nucleoside diphosphate kinase (EC 2.7.4.6), encoded by KQC42691.1. Reaction included by getModelFromHomology
- ATP + dGDP -> ADP + dGTP in the system. nucleoside diphosphate kinase (EC 2.7.4.6), encoded by KQC42691.1. Reaction included by getModelFromHomology
- ATP + dTDP -> ADP + dTTP in the system. nucleoside diphosphate kinase (EC 2.7.4.6), encoded by KQC42691.1. Reaction included by getModelFromHomology
- ATP + GDP -> ADP + GTP in the system. nucleoside diphosphate kinase (EC 2.7.4.6), encoded by KQC42691.1. Reaction included by getModelFromHomology
- ATP + IDP -> ADP + ITP in the system. nucleoside diphosphate kinase (EC 2.7.4.6), encoded by KQC42691.1. Reaction included by getModelFromHomology
- ATP + dIDP <-> ADP + dITP in the system. nucleoside diphosphate kinase (EC 2.7.4.6), encoded by KQC42691.1. Reaction included by getModelFromHomology
- ATP + dUDP <-> ADP + dUTP in the system. nucleoside diphosphate kinase (EC 2.7.4.6), encoded by KQC42691.1. Reaction included by getModelFromHomology
- ATP + UDP -> ADP + UTP in the system. nucleoside-diphosphate kinase (ATP:UDP) (EC 2.7.4.6), encoded by KQC42691.1. Reaction included by getModelFromHomology
- methanethiol + O-acetyl-L-homoserine -> acetate + H+ + L-methionine in the system. O-acetylhomoserine (thiol)-lyase (EC 2.5.1.47, 2.5.1.49), encoded by KQC42387.1. Reaction included by getModelFromHomology
- hydrogen sulfide + O-acetyl-L-homoserine -> acetate + H+ + L-homocysteine in the system. O-acetylhomoserine (thiol)-lyase (EC 2.5.1.47, 2.5.1.49), encoded by KQC42387.1. Reaction included by getModelFromHomology
- nicotinamide ribose + phosphate -> alpha-D-ribose 1-phosphate(2-) + H+ + nicotinamide in the system. purine-nucleoside phosphorylase (EC 2.4.2.1, 2.4.2.28, 3.2.2.3), encoded by KQC44600.1 and KQC42144.1 and KQC42311.1. Reaction included by getModelFromHomology
- guanosine + phosphate <-> alpha-D-ribose 1-phosphate(2-) + guanine in the system. guanosine phosphorylase (EC 2.4.2.1), encoded by KQC42311.1. Reaction included by getModelFromHomology
- inosine + phosphate <-> alpha-D-ribose 1-phosphate(2-) + hypoxanthine in the system. inosine phosphorylase (EC 2.4.2.1), encoded by KQC42311.1. Reaction included by getModelFromHomology
- 5,10-methenyl-THF + H2O -> 5-formyltetrahydrofolic acid + H+ in the system. tetrahydrofolate aminomethyltransferase (EC 1.4.4.2, 1.8.1.4, 2.1.2.10), encoded by (KQC45714.1 and KQC44949.1 and KQC40606.1) or (KQC44174.1 and KQC41939.1). Reaction included by getModelFromHomology
- UDP-D-glucose <-> UDP-D-galactose in the system. UDPglucose 4-epimerase (EC 5.1.3.2, 5.1.3.3), encoded by KQC41284.1 or KQC43368.1 or KQC45436.1. Reaction included by getModelFromHomology
- H2O + palmitoleoyl-CoA(4-) -> CoA + H+ + palmitoleate in the system. peroxisomal acyl-CoA thioesterase (16:1) (EC 3.1.2.2), encoded by KQC42956.1. Reaction included by getModelFromHomology
- H2O + oleoyl-CoA -> CoA + H+ + oleate in the system. peroxisomal acyl-CoA thioesterase (18:1) (EC 3.1.2.2), encoded by KQC42956.1. Reaction included by getModelFromHomology
- oxygen + palmitoleoyl-CoA(4-) -> hydrogen peroxide + trans-2,cis-9-hexadecadienoyl-CoA in the system. acyl-CoA oxidase (palmitoleoyl-CoA) (EC 1.3.3.6), encoded by KQC44054.1. Reaction included by getModelFromHomology
- oleoyl-CoA + oxygen -> hydrogen peroxide + trans-2,cis-9-octadecadienoyl-CoA in the system. acyl-CoA oxidase (oleoyl-CoA) (EC 1.3.3.6), encoded by KQC44054.1. Reaction included by getModelFromHomology
- CoA + 3-oxohexanoyl-CoA -> acetyl-CoA + butanoyl-CoA in the system. acetyl-CoA C-acyltransferase (butanoyl-CoA) (EC 2.3.1.16), encoded by KQC43355.1. Reaction included by getModelFromHomology
- H2O + butanoyl-CoA -> CoA + H+ + butyrate in the system. peroxisomal acyl-CoA thioesterase (4:0) (EC 3.1.2.2), encoded by KQC42956.1. Reaction included by getModelFromHomology
- oxygen + butanoyl-CoA -> hydrogen peroxide + but-2-enoyl-CoA in the system. acyl-CoA oxidase (butanoyl-CoA) (EC 1.3.3.6), encoded by KQC44054.1. Reaction included by getModelFromHomology
- CoA + 3-oxooctanoyl-CoA -> acetyl-CoA + hexanoyl-CoA in the system. acetyl-CoA C-acyltransferase (hexanoyl-CoA) (EC 2.3.1.16), encoded by KQC43355.1. Reaction included by getModelFromHomology
- H2O + hexanoyl-CoA -> CoA + H+ + hexanoate in the system. peroxisomal acyl-CoA thioesterase (6:0) (EC 3.1.2.2), encoded by KQC42956.1. Reaction included by getModelFromHomology
- oxygen + hexanoyl-CoA -> hydrogen peroxide + trans-hex-2-enoyl-CoA in the system. acyl-CoA oxidase (hexanoyl-CoA) (EC 1.3.3.6), encoded by KQC44054.1. Reaction included by getModelFromHomology
- CoA + 3-oxo-cis-hexadec-9-enoyl-CoA -> acetyl-CoA + cis-tetradec-7-enoyl-CoA in the system. acetyl-CoA C-acyltransferase (cis-tetradec-7-enoyl-CoA) (EC 2.3.1.16), encoded by KQC43355.1. Reaction included by getModelFromHomology
- oxygen + cis-tetradec-7-enoyl-CoA -> hydrogen peroxide + trans-2,cis-7-tetradecadienoyl-CoA in the system. acyl-CoA oxidase (cis-tetradec-7-enoyl-CoA) (EC 1.3.3.6), encoded by KQC44054.1. Reaction included by getModelFromHomology
- CoA + 3-oxo-cis-tetradec-7-enoyl-CoA -> acetyl-CoA + cis-dodec-5-enoyl-CoA in the system. acetyl-CoA C-acyltransferase (cis-dodec-5-enoyl-CoA) (EC 2.3.1.16), encoded by KQC43355.1. Reaction included by getModelFromHomology
- oxygen + cis-dodec-5-enoyl-CoA -> hydrogen peroxide + trans-2,cis-5-dodecadienoyl-CoA in the system. acyl-CoA oxidase (cis-dodec-5-enoyl-CoA) (EC 1.3.3.6), encoded by KQC44054.1. Reaction included by getModelFromHomology
- CoA + 3-oxo-cis-dodec-5-enoyl-CoA -> acetyl-CoA + cis-dec-3-enoyl-CoA in the system. acetyl-CoA C-acyltransferase (cis-dec-3-enoyl-CoA) (EC 2.3.1.16), encoded by KQC43355.1. Reaction included by getModelFromHomology
- CoA + 3-oxo-cis-octadec-9-enoyl-CoA -> acetyl-CoA + cis-hexadec-7-enoyl-CoA in the system. acetyl-CoA C-acyltransferase (cis-hexadec-7-enoyl-CoA) (EC 2.3.1.16), encoded by KQC43355.1. Reaction included by getModelFromHomology
- oxygen + cis-hexadec-7-enoyl-CoA -> hydrogen peroxide + trans-2,cis-7-hexadecadienoyl-CoA in the system. acyl-CoA oxidase (cis-hexadec-7-enoyl-CoA) (EC 1.3.3.6), encoded by KQC44054.1. Reaction included by getModelFromHomology
- CoA + 3-oxo-cis-hexadec-7-enoyl-CoA -> acetyl-CoA + cis-tetradec-5-enoyl-CoA in the system. acetyl-CoA C-acyltransferase (cis-tetradec-5-enoyl-CoA) (EC 2.3.1.16), encoded by KQC43355.1. Reaction included by getModelFromHomology
- oxygen + cis-tetradec-5-enoyl-CoA -> hydrogen peroxide + trans-2,cis-5-tetradecadienoyl-CoA in the system. acyl-CoA oxidase (cis-tetradec-5-enoyl-CoA) (EC 1.3.3.6), encoded by KQC44054.1. Reaction included by getModelFromHomology
- CoA + 3-oxo-cis-tetradec-5-enoyl-CoA -> acetyl-CoA + cis-dodec-3-enoyl-CoA in the system. acetyl-CoA C-acyltransferase (cis-dodec-3-enoyl-CoA) (EC 2.3.1.16), encoded by KQC43355.1. Reaction included by getModelFromHomology
- H2O + 1,2-diacylglycerol 3-diphosphate (1-16:0, 2-16:1) -> H+ + phosphate + phosphatidate (1-16:0, 2-16:1) in the system. DGPP phosphatase (1-16:0, 2-16:1), vacuolar membrane (EC 3.1.3.-, 3.1.3.4, 3.1.3.81), encoded by KQC44507.1 or KQC44708.1. Reaction included by getModelFromHomology
- H2O + 1,2-diacylglycerol 3-diphosphate (1-16:1, 2-16:1) -> H+ + phosphate + phosphatidate (1-16:1, 2-16:1) in the system. DGPP phosphatase (1-16:1, 2-16:1), vacuolar membrane (EC 3.1.3.-, 3.1.3.4, 3.1.3.81), encoded by KQC44507.1 or KQC44708.1. Reaction included by getModelFromHomology
- H2O + 1,2-diacylglycerol 3-diphosphate (1-18:0, 2-16:1) -> H+ + phosphate + phosphatidate (1-18:0, 2-16:1) in the system. DGPP phosphatase (1-18:0, 2-16:1), vacuolar membrane (EC 3.1.3.-, 3.1.3.4, 3.1.3.81), encoded by KQC44507.1 or KQC44708.1. Reaction included by getModelFromHomology
- H2O + 1,2-diacylglycerol 3-diphosphate (1-18:1, 2-16:1) -> H+ + phosphate + phosphatidate (1-18:1, 2-16:1) in the system. DGPP phosphatase (1-18:1, 2-16:1), vacuolar membrane (EC 3.1.3.-, 3.1.3.4, 3.1.3.81), encoded by KQC44507.1 or KQC44708.1. Reaction included by getModelFromHomology
- H2O + 1,2-diacylglycerol 3-diphosphate (1-16:0, 2-18:1) -> H+ + phosphate + phosphatidate (1-16:0, 2-18:1) in the system. DGPP phosphatase (1-16:0, 2-18:1), vacuolar membrane (EC 3.1.3.-, 3.1.3.4, 3.1.3.81), encoded by KQC44507.1 or KQC44708.1. Reaction included by getModelFromHomology
- H2O + 1,2-diacylglycerol 3-diphosphate (1-16:1, 2-18:1) -> H+ + phosphate + phosphatidate (1-16:1, 2-18:1) in the system. DGPP phosphatase (1-16:1, 2-18:1), vacuolar membrane (EC 3.1.3.-, 3.1.3.4, 3.1.3.81), encoded by KQC44507.1 or KQC44708.1. Reaction included by getModelFromHomology
- H2O + 1,2-diacylglycerol 3-diphosphate (1-18:0, 2-18:1) -> H+ + phosphate + phosphatidate (1-18:0, 2-18:1) in the system. DGPP phosphatase (1-18:0, 2-18:1), vacuolar membrane (EC 3.1.3.-, 3.1.3.4, 3.1.3.81), encoded by KQC44507.1 or KQC44708.1. Reaction included by getModelFromHomology
- H2O + 1,2-diacylglycerol 3-diphosphate (1-18:1, 2-18:1) -> H+ + phosphate + phosphatidate (1-18:1, 2-18:1) in the system. DGPP phosphatase (1-18:1, 2-18:1), vacuolar membrane (EC 3.1.3.-, 3.1.3.4, 3.1.3.81), encoded by KQC44507.1 or KQC44708.1. Reaction included by getModelFromHomology
- H2O + triglyceride (1-16:0, 2-16:1, 3-16:0) -> H+ + palmitate + diglyceride (1-16:0, 2-16:1) in the system. TAG lipase (1-16:0, 2-16:1, 3-16:0), lipid particle (EC 3.1.1.-, 3.1.1.3), encoded by KQC41069.1 or KQC42058.1 or KQC42546.1 or KQC45218.1 or KQC45605.1. Reaction included by getModelFromHomology
- H2O + triglyceride (1-16:0, 2-16:1, 3-16:1) -> H+ + palmitoleate + diglyceride (1-16:0, 2-16:1) in the system. TAG lipase (1-16:0, 2-16:1, 3-16:1), lipid particle (EC 3.1.1.-, 3.1.1.3), encoded by KQC41069.1 or KQC42058.1 or KQC42546.1 or KQC45605.1. Reaction included by getModelFromHomology
- H2O + triglyceride (1-16:0, 2-16:1, 3-18:0) -> H+ + stearate + diglyceride (1-16:0, 2-16:1) in the system. TAG lipase (1-16:0, 2-16:1, 3-18:0), lipid particle (EC 3.1.1.-, 3.1.1.3), encoded by KQC41069.1 or KQC42058.1 or KQC42546.1 or KQC45605.1. Reaction included by getModelFromHomology
- H2O + triglyceride (1-16:0, 2-16:1, 3-18:1) -> H+ + oleate + diglyceride (1-16:0, 2-16:1) in the system. TAG lipase (1-16:0, 2-16:1, 3-18:1), lipid particle (EC 3.1.1.-, 3.1.1.3), encoded by KQC41069.1 or KQC42058.1 or KQC42546.1 or KQC45605.1. Reaction included by getModelFromHomology
- H2O + triglyceride (1-16:1, 2-16:1, 3-16:0) -> H+ + palmitate + diglyceride (1-16:1, 2-16:1) in the system. TAG lipase (1-16:1, 2-16:1, 3-16:0), lipid particle (EC 3.1.1.-, 3.1.1.3), encoded by KQC41069.1 or KQC42058.1 or KQC42546.1 or KQC45605.1. Reaction included by getModelFromHomology
- H2O + triglyceride (1-16:1, 2-16:1, 3-16:1) -> H+ + palmitoleate + diglyceride (1-16:1, 2-16:1) in the system. TAG lipase (1-16:1, 2-16:1, 3-16:1), lipid particle (EC 3.1.1.-, 3.1.1.3), encoded by KQC41069.1 or KQC42058.1 or KQC42546.1 or KQC45605.1. Reaction included by getModelFromHomology
- H2O + triglyceride (1-16:1, 2-16:1, 3-18:0) -> H+ + stearate + diglyceride (1-16:1, 2-16:1) in the system. TAG lipase (1-16:1, 2-16:1, 3-18:0), lipid particle (EC 3.1.1.-, 3.1.1.3), encoded by KQC41069.1 or KQC42058.1 or KQC42546.1 or KQC45605.1. Reaction included by getModelFromHomology
- H2O + triglyceride (1-16:1, 2-16:1, 3-18:1) -> H+ + oleate + diglyceride (1-16:1, 2-16:1) in the system. TAG lipase (1-16:1, 2-16:1, 3-18:1), lipid particle (EC 3.1.1.-, 3.1.1.3), encoded by KQC41069.1 or KQC42058.1 or KQC42546.1 or KQC45605.1. Reaction included by getModelFromHomology
- H2O + triglyceride (1-18:0, 2-16:1, 3-16:0) -> H+ + palmitate + diglyceride (1-18:0, 2-16:1) in the system. TAG lipase (1-18:0, 2-16:1, 3-16:0), lipid particle (EC 3.1.1.-, 3.1.1.3), encoded by KQC41069.1 or KQC42058.1 or KQC42546.1 or KQC45605.1. Reaction included by getModelFromHomology
- H2O + triglyceride (1-18:0, 2-16:1, 3-16:1) -> H+ + palmitoleate + diglyceride (1-18:0, 2-16:1) in the system. TAG lipase (1-18:0, 2-16:1, 3-16:1), lipid particle (EC 3.1.1.-, 3.1.1.3), encoded by KQC41069.1 or KQC42058.1 or KQC42546.1 or KQC45605.1. Reaction included by getModelFromHomology
- H2O + triglyceride (1-18:0, 2-16:1, 3-18:0) -> H+ + stearate + diglyceride (1-18:0, 2-16:1) in the system. TAG lipase (1-18:0, 2-16:1, 3-18:0), lipid particle (EC 3.1.1.-, 3.1.1.3), encoded by KQC41069.1 or KQC42058.1 or KQC42546.1 or KQC45605.1. Reaction included by getModelFromHomology
- H2O + triglyceride (1-18:0, 2-16:1, 3-18:1) -> H+ + oleate + diglyceride (1-18:0, 2-16:1) in the system. TAG lipase (1-18:0, 2-16:1, 3-18:1), lipid particle (EC 3.1.1.-, 3.1.1.3), encoded by KQC41069.1 or KQC42058.1 or KQC42546.1 or KQC45605.1. Reaction included by getModelFromHomology
- H2O + triglyceride (1-18:1, 2-16:1, 3-16:0) -> H+ + palmitate + diglyceride (1-18:1, 2-16:1) in the system. TAG lipase (1-18:1, 2-16:1, 3-16:0), lipid particle (EC 3.1.1.-, 3.1.1.3), encoded by KQC41069.1 or KQC42058.1 or KQC42546.1 or KQC45605.1. Reaction included by getModelFromHomology
- H2O + triglyceride (1-18:1, 2-16:1, 3-16:1) -> H+ + palmitoleate + diglyceride (1-18:1, 2-16:1) in the system. TAG lipase (1-18:1, 2-16:1, 3-16:1), lipid particle (EC 3.1.1.-, 3.1.1.3), encoded by KQC41069.1 or KQC42058.1 or KQC42546.1 or KQC45605.1. Reaction included by getModelFromHomology
- H2O + triglyceride (1-18:1, 2-16:1, 3-18:0) -> H+ + stearate + diglyceride (1-18:1, 2-16:1) in the system. TAG lipase (1-18:1, 2-16:1, 3-18:0), lipid particle (EC 3.1.1.-, 3.1.1.3), encoded by KQC41069.1 or KQC42058.1 or KQC42546.1 or KQC45605.1. Reaction included by getModelFromHomology
- H2O + triglyceride (1-18:1, 2-16:1, 3-18:1) -> H+ + oleate + diglyceride (1-18:1, 2-16:1) in the system. TAG lipase (1-18:1, 2-16:1, 3-18:1), lipid particle (EC 3.1.1.-, 3.1.1.3), encoded by KQC41069.1 or KQC42058.1 or KQC42546.1 or KQC45605.1. Reaction included by getModelFromHomology
- H2O + triglyceride (1-16:0, 2-18:1, 3-16:0) -> H+ + palmitate + diglyceride (1-16:0, 2-18:1) in the system. TAG lipase (1-16:0, 2-18:1, 3-16:0), lipid particle (EC 3.1.1.-, 3.1.1.3), encoded by KQC41069.1 or KQC42058.1 or KQC42546.1 or KQC45605.1. Reaction included by getModelFromHomology
- H2O + triglyceride (1-16:0, 2-18:1, 3-16:1) -> H+ + palmitoleate + diglyceride (1-16:0, 2-18:1) in the system. TAG lipase (1-16:0, 2-18:1, 3-16:1), lipid particle (EC 3.1.1.-, 3.1.1.3), encoded by KQC41069.1 or KQC42058.1 or KQC42546.1 or KQC45605.1. Reaction included by getModelFromHomology
- H2O + triglyceride (1-16:0, 2-18:1, 3-18:0) -> H+ + stearate + diglyceride (1-16:0, 2-18:1) in the system. TAG lipase (1-16:0, 2-18:1, 3-18:0), lipid particle (EC 3.1.1.-, 3.1.1.3), encoded by KQC41069.1 or KQC42058.1 or KQC42546.1 or KQC45605.1. Reaction included by getModelFromHomology
- H2O + triglyceride (1-16:0, 2-18:1, 3-18:1) -> H+ + oleate + diglyceride (1-16:0, 2-18:1) in the system. TAG lipase (1-16:0, 2-18:1, 3-18:1), lipid particle (EC 3.1.1.-, 3.1.1.3), encoded by KQC41069.1 or KQC42058.1 or KQC42546.1 or KQC45605.1. Reaction included by getModelFromHomology
- H2O + triglyceride (1-16:1, 2-18:1, 3-16:0) -> H+ + palmitate + diglyceride (1-16:1, 2-18:1) in the system. TAG lipase (1-16:1, 2-18:1, 3-16:0), lipid particle (EC 3.1.1.-, 3.1.1.3), encoded by KQC41069.1 or KQC42058.1 or KQC42546.1 or KQC45605.1. Reaction included by getModelFromHomology
- H2O + triglyceride (1-16:1, 2-18:1, 3-16:1) -> H+ + palmitoleate + diglyceride (1-16:1, 2-18:1) in the system. TAG lipase (1-16:1, 2-18:1, 3-16:1), lipid particle (EC 3.1.1.-, 3.1.1.3), encoded by KQC41069.1 or KQC42058.1 or KQC42546.1 or KQC45605.1. Reaction included by getModelFromHomology
- H2O + triglyceride (1-16:1, 2-18:1, 3-18:0) -> H+ + stearate + diglyceride (1-16:1, 2-18:1) in the system. TAG lipase (1-16:1, 2-18:1, 3-18:0), lipid particle (EC 3.1.1.-, 3.1.1.3), encoded by KQC41069.1 or KQC42058.1 or KQC42546.1 or KQC45605.1. Reaction included by getModelFromHomology
- H2O + triglyceride (1-16:1, 2-18:1, 3-18:1) -> H+ + oleate + diglyceride (1-16:1, 2-18:1) in the system. TAG lipase (1-16:1, 2-18:1, 3-18:1), lipid particle (EC 3.1.1.-, 3.1.1.3), encoded by KQC41069.1 or KQC42058.1 or KQC42546.1 or KQC45605.1. Reaction included by getModelFromHomology
- H2O + triglyceride (1-18:0, 2-18:1, 3-16:0) -> H+ + palmitate + diglyceride (1-18:0, 2-18:1) in the system. TAG lipase (1-18:0, 2-18:1, 3-16:0), lipid particle (EC 3.1.1.-, 3.1.1.3), encoded by KQC41069.1 or KQC42058.1 or KQC42546.1 or KQC45605.1. Reaction included by getModelFromHomology
- H2O + triglyceride (1-18:0, 2-18:1, 3-16:1) -> H+ + palmitoleate + diglyceride (1-18:0, 2-18:1) in the system. TAG lipase (1-18:0, 2-18:1, 3-16:1), lipid particle (EC 3.1.1.-, 3.1.1.3), encoded by KQC41069.1 or KQC42058.1 or KQC42546.1 or KQC45605.1. Reaction included by getModelFromHomology
- H2O + triglyceride (1-18:0, 2-18:1, 3-18:0) -> H+ + stearate + diglyceride (1-18:0, 2-18:1) in the system. TAG lipase (1-18:0, 2-18:1, 3-18:0), lipid particle (EC 3.1.1.-, 3.1.1.3), encoded by KQC41069.1 or KQC42058.1 or KQC42546.1 or KQC45605.1. Reaction included by getModelFromHomology
- H2O + triglyceride (1-18:0, 2-18:1, 3-18:1) -> H+ + oleate + diglyceride (1-18:0, 2-18:1) in the system. TAG lipase (1-18:0, 2-18:1, 3-18:1), lipid particle (EC 3.1.1.-, 3.1.1.3), encoded by KQC41069.1 or KQC42058.1 or KQC42546.1 or KQC45605.1. Reaction included by getModelFromHomology
- H2O + triglyceride (1-18:1, 2-18:1, 3-16:0) -> H+ + palmitate + diglyceride (1-18:1, 2-18:1) in the system. TAG lipase (1-18:1, 2-18:1, 3-16:0), lipid particle (EC 3.1.1.-, 3.1.1.3), encoded by KQC41069.1 or KQC42058.1 or KQC42546.1 or KQC45605.1. Reaction included by getModelFromHomology
- H2O + triglyceride (1-18:1, 2-18:1, 3-16:1) -> H+ + palmitoleate + diglyceride (1-18:1, 2-18:1) in the system. TAG lipase (1-18:1, 2-18:1, 3-16:1), lipid particle (EC 3.1.1.-, 3.1.1.3), encoded by KQC41069.1 or KQC42058.1 or KQC42546.1 or KQC45605.1. Reaction included by getModelFromHomology
- H2O + triglyceride (1-18:1, 2-18:1, 3-18:0) -> H+ + stearate + diglyceride (1-18:1, 2-18:1) in the system. TAG lipase (1-18:1, 2-18:1, 3-18:0), lipid particle (EC 3.1.1.-, 3.1.1.3), encoded by KQC41069.1 or KQC42058.1 or KQC42546.1 or KQC45605.1. Reaction included by getModelFromHomology
- H2O + triglyceride (1-18:1, 2-18:1, 3-18:1) -> H+ + oleate + diglyceride (1-18:1, 2-18:1) in the system. TAG lipase (1-18:1, 2-18:1, 3-18:1), lipid particle (EC 3.1.1.-, 3.1.1.3), encoded by KQC41069.1 or KQC42058.1 or KQC42546.1 or KQC45605.1. Reaction included by getModelFromHomology
- raffinose -> D-fructose + melibiose in the system. raffinose invertase (EC 5.3.1.16), encoded by KQC43228.1 or KQC43234.1. Reaction included by getModelFromHomology
- ATP + D-fructose -> ADP + D-fructose 6-phosphate + H+ in the system. hexokinase (D-fructose:ATP) (EC 2.7.1.1), encoded by KQC42513.1 or KQC44095.1 or KQC44107.1 or KQC44498.1 or KQC45299.1. Reaction included by getModelFromHomology